One subsystem of Mada85 (Talon-Jost/SynCom), a genome-scale metabolic model of an organism or community that the file does not name: 29 reactions and 10 genes.

reaction | equation | compartment | EC | gene rule | PMID
Succinyl-CoA:acetyl-CoA C-acyltransferase | CoA + 3-Oxoadipyl-CoA → Acetyl-CoA + Succinyl-CoA | cytosol | 2.3.1.9, 2.3.1.16 | gnl_DSMZ_unitig_0_quiver_consensus_1499749_1501008 or gnl_DSMZ_unitig_0_quiver_consensus_2292460_2293506 | -
acetyl-CoA:propanoyl-CoA 2-C-acetyltransferase | Acetyl-CoA + Propionyl-CoA ⇌ CoA + 2-Methylacetoacetyl-CoA | cytosol | 2.3.1.9, 2.3.1.16 | gnl_DSMZ_unitig_0_quiver_consensus_1499749_1501008 or gnl_DSMZ_unitig_0_quiver_consensus_2292460_2293506 | -
butanoyl-CoA:acetyl-CoA C-butanoyltransferase | Acetyl-CoA + Butyryl-CoA ⇌ CoA + 3-Oxohexanoyl-CoA | cytosol | 2.3.1.9, 2.3.1.16 | gnl_DSMZ_unitig_0_quiver_consensus_1499749_1501008 or gnl_DSMZ_unitig_0_quiver_consensus_2292460_2293506 | -
(3R)-3-Hydroxyacyl-CoA:NADP+ oxidoreductase | H+ + NADPH + 3-Oxohexanoyl-CoA ⇌ NADP + (R)-Hydroxyhexanoyl-CoA | cytosol | 1.1.1.36 | gnl_DSMZ_unitig_0_quiver_consensus_3280824_3278668 or gnl_DSMZ_unitig_0_quiver_consensus_41899_44052 | -
Octanoyl-CoA:acetyl-CoA C-acyltransferase | Acetyl-CoA + Octanoyl-CoA ⇌ CoA + 3-Oxodecanoyl-CoA | cytosol | 2.3.1.9, 2.3.1.16 | gnl_DSMZ_unitig_0_quiver_consensus_1499749_1501008 or gnl_DSMZ_unitig_0_quiver_consensus_2292460_2293506 | -
(3R)-3-Hydroxyacyl-CoA:NADP+ oxidoreductase | H+ + NADPH + 3-Oxodecanoyl-CoA ⇌ NADP + (R)-Hydroxydecanoyl-CoA | cytosol | 1.1.1.36 | gnl_DSMZ_unitig_0_quiver_consensus_3280824_3278668 or gnl_DSMZ_unitig_0_quiver_consensus_41899_44052 | -
myristoyl-CoA:acetylCoA C-myristoyltransferase | Acetyl-CoA + Myristoyl-CoA ⇌ CoA + 3-Oxopalmitoyl-CoA | cytosol | 2.3.1.9, 2.3.1.16 | gnl_DSMZ_unitig_0_quiver_consensus_1499749_1501008 or gnl_DSMZ_unitig_0_quiver_consensus_2292460_2293506 | -
Decanoyl-CoA:acetyl-CoA C-acyltransferase | Acetyl-CoA + Decanoyl-CoA ⇌ CoA + 3-Oxododecanoyl-CoA | cytosol | 2.3.1.9, 2.3.1.16 | gnl_DSMZ_unitig_0_quiver_consensus_1499749_1501008 or gnl_DSMZ_unitig_0_quiver_consensus_2292460_2293506 | -
(R)-Hydroxyacyl-CoA:NADP oxidoreductase | H+ + NADPH + 3-Oxododecanoyl-CoA ⇌ NADP + (R)-3-Hydroxydodecanoyl-CoA | cytosol | 1.1.1.36 | gnl_DSMZ_unitig_0_quiver_consensus_3280824_3278668 or gnl_DSMZ_unitig_0_quiver_consensus_41899_44052 | -
Hexanoyl-CoA:acetyl-CoA C-acyltransferase | Acetyl-CoA + Hexanoyl-CoA ⇌ CoA + 3-Oxooctanoyl-CoA | cytosol | 2.3.1.9, 2.3.1.16 | gnl_DSMZ_unitig_0_quiver_consensus_1499749_1501008 or gnl_DSMZ_unitig_0_quiver_consensus_2292460_2293506 | -
(3R)-3-Hydroxyacyl-CoA:NADP+ oxidoreductase | H+ + NADPH + 3-Oxooctanoyl-CoA ⇌ NADP + (R)-Hydroxyoctanoyl-CoA | cytosol | 1.1.1.36 | gnl_DSMZ_unitig_0_quiver_consensus_3280824_3278668 or gnl_DSMZ_unitig_0_quiver_consensus_41899_44052 | -
rxn03796 | CoA + Benzoyl acetyl-CoA ⇌ H+ + Acetyl-CoA + Benzoyl-CoA | cytosol | 2.3.1.9, 2.3.1.16 | gnl_DSMZ_unitig_0_quiver_consensus_1499749_1501008 or gnl_DSMZ_unitig_0_quiver_consensus_2292460_2293506 | -
Acyl-CoA:acetyl-CoA C-acyltransferase | Acetyl-CoA + Acyl-CoA ⇌ CoA + 3-Oxoacyl-CoA | cytosol | 2.3.1.9, 2.3.1.16 | gnl_DSMZ_unitig_0_quiver_consensus_1499749_1501008 or gnl_DSMZ_unitig_0_quiver_consensus_2292460_2293506 | -
(3R)-3-Hydroxyacyl-CoA:NADP+ oxidoreductase | NADP + (R)-3-Hydroxyacyl-CoA ⇌ H+ + NADPH + 3-Oxoacyl-CoA | cytosol | 1.1.1.36 | gnl_DSMZ_unitig_0_quiver_consensus_3280824_3278668 or gnl_DSMZ_unitig_0_quiver_consensus_41899_44052 | -
Lauroyl-CoA:acetyl-CoA C-acyltransferase | Acetyl-CoA + Lauroyl-CoA ⇌ CoA + 3-Oxotetradecanoyl-CoA | cytosol | 2.3.1.9, 2.3.1.16 | gnl_DSMZ_unitig_0_quiver_consensus_1499749_1501008 or gnl_DSMZ_unitig_0_quiver_consensus_2292460_2293506 | -
(3R)-3-Hydroxyacyl-CoA:NADP+ oxidoreductase | H+ + NADPH + 3-Oxotetradecanoyl-CoA ⇌ NADP + (R)-3-hydroxytetradecanoyl-coa | cytosol | 1.1.1.36 | gnl_DSMZ_unitig_0_quiver_consensus_3280824_3278668 or gnl_DSMZ_unitig_0_quiver_consensus_41899_44052 | -
rxn07681 | Acetyl-CoA + OPC6-CoA ⇌ CoA + 3-Oxo-OPC8-CoA | cytosol | 2.3.1.9, 2.3.1.16 | gnl_DSMZ_unitig_0_quiver_consensus_1499749_1501008 or gnl_DSMZ_unitig_0_quiver_consensus_2292460_2293506 | -
rxn07685 | Acetyl-CoA + OPC4-CoA ⇌ CoA + 3-Oxo-OPC6-CoA | cytosol | 2.3.1.9, 2.3.1.16 | gnl_DSMZ_unitig_0_quiver_consensus_1499749_1501008 or gnl_DSMZ_unitig_0_quiver_consensus_2292460_2293506 | -
rxn07689 | Acetyl-CoA + (+)-7-Isojasmonic acid CoA ⇌ CoA + 3-Oxo-OPC4-CoA | cytosol | 2.3.1.9, 2.3.1.16 | gnl_DSMZ_unitig_0_quiver_consensus_1499749_1501008 or gnl_DSMZ_unitig_0_quiver_consensus_2292460_2293506 | -
rxn07727 | Acetyl-CoA + (4Z,7Z,10Z,13Z,16Z,19Z)-Docosahexaenoyl-CoA ⇌ CoA + (6Z,9Z,12Z,15Z,18Z,21Z)-3-Oxotetracosahexa-6,9,12,15,18,21-enoyl-CoA | cytosol | 2.3.1.9, 2.3.1.16 | gnl_DSMZ_unitig_0_quiver_consensus_1499749_1501008 or gnl_DSMZ_unitig_0_quiver_consensus_2292460_2293506 | -
rxn07743 | Acetyl-CoA + (4Z,7Z,10Z,13Z,16Z)-Docosapentaenoyl-CoA ⇌ CoA + (6Z,9Z,12Z,15Z,18Z)-3-Oxotetracosapenta-6,9,12,15,18-enoyl-CoA | cytosol | 2.3.1.9, 2.3.1.16 | gnl_DSMZ_unitig_0_quiver_consensus_1499749_1501008 or gnl_DSMZ_unitig_0_quiver_consensus_2292460_2293506 | -
7-methyl-3-oxo-6-octenoyl-CoA:acetyl-CoA C-acyltransferase | CoA + 7-Methyl-3-oxo-6-octenoyl-CoA ⇌ Acetyl-CoA + 5-Methylhex-4-enoyl-CoA | cytosol | 2.3.1.9, 2.3.1.16 | gnl_DSMZ_unitig_0_quiver_consensus_1499749_1501008 or gnl_DSMZ_unitig_0_quiver_consensus_2292460_2293506 | -
3-methylcrotonyl-CoA:acetyl-CoA C-acyltransferase | CoA + 5-Methyl-3-oxo-4-hexenoyl-CoA ⇌ H+ + Acetyl-CoA + Dimethylacryloyl-CoA | cytosol | 2.3.1.9, 2.3.1.16 | gnl_DSMZ_unitig_0_quiver_consensus_1499749_1501008 or gnl_DSMZ_unitig_0_quiver_consensus_2292460_2293506 | -
Butanoate:CoA ligase (AMP-forming) | ATP + CoA + Butyrate → PPi + H+ + AMP + Butyryl-CoA | cytosol | 6.2.1.2, 6.2.1.3 | gnl_DSMZ_unitig_0_quiver_consensus_1211454_1209952 or gnl_DSMZ_unitig_0_quiver_consensus_3286483_3284906 or gnl_DSMZ_unitig_0_quiver_consensus_3289985_3288405 or gnl_DSMZ_unitig_0_quiver_consensus_516706_518142 or gnl_DSMZ_unitig_0_quiver_consensus_912892_911357 | -
acetyl-CoA C-acyltransferase, putative / 3-ketoacyl-CoA thiolase, putative | CoA + 3alpha,7alpha-Dihydroxy-5beta-24-oxocholestanoyl-CoA → Propionyl-CoA + Chenodeoxyglycocholoyl-CoA | cytosol | 2.3.1.9, 2.3.1.16 | gnl_DSMZ_unitig_0_quiver_consensus_1499749_1501008 or gnl_DSMZ_unitig_0_quiver_consensus_2292460_2293506 | -
3-ketoacyl-CoA thiolase | CoA + 3-Oxostearoyl-CoA → H+ + Acetyl-CoA + Palmitoyl-CoA | cytosol | 2.3.1.9, 2.3.1.16 | gnl_DSMZ_unitig_0_quiver_consensus_1499749_1501008 or gnl_DSMZ_unitig_0_quiver_consensus_2292460_2293506 | -
3_Hydroxybutyryl_CoA_reductase | NAD + M_3_Hydroxybutyryl_CoA ⇌ 2 H+ + NADH + Acetoacetyl-CoA | cytosol | 1.1.1.36 | gnl_DSMZ_unitig_0_quiver_consensus_3280824_3278668 or gnl_DSMZ_unitig_0_quiver_consensus_41899_44052 | -
(R)-3-Hydroxybutanoyl-CoA:NADP+ oxidoreductase | H+ + NADPH + Acetoacetyl-CoA → NADP + (R)-3-Hydroxybutanoyl-CoA | cytosol | 1.1.1.36 | gnl_DSMZ_unitig_0_quiver_consensus_3280824_3278668 or gnl_DSMZ_unitig_0_quiver_consensus_41899_44052 | -
(S)-3-Hydroxybutanoyl-CoA:NADP+ oxidoreductase | 2 H+ + NADPH + Acetoacetyl-CoA → NADP + 3-Hydroxybutanoyl-CoA | cytosol | 1.1.1.36 | gnl_DSMZ_unitig_0_quiver_consensus_3280824_3278668 or gnl_DSMZ_unitig_0_quiver_consensus_41899_44052 or gnl_DSMZ_unitig_0_quiver_consensus_2365080_2365853 | -

Genes: gnl_DSMZ_unitig_0_quiver_consensus_1499749_1501008, gnl_DSMZ_unitig_0_quiver_consensus_2292460_2293506, gnl_DSMZ_unitig_0_quiver_consensus_1211454_1209952, gnl_DSMZ_unitig_0_quiver_consensus_3286483_3284906, gnl_DSMZ_unitig_0_quiver_consensus_3289985_3288405, gnl_DSMZ_unitig_0_quiver_consensus_516706_518142, gnl_DSMZ_unitig_0_quiver_consensus_912892_911357, gnl_DSMZ_unitig_0_quiver_consensus_3280824_3278668, gnl_DSMZ_unitig_0_quiver_consensus_41899_44052, gnl_DSMZ_unitig_0_quiver_consensus_2365080_2365853

Subsystem: 4-oxopentanoate degradation